EMBL GEMs Eubacterium limosum ATCC 8486: Wood Ljungadhl Pathway
Organism: Eubacterium limosum ATCC 8486
4 reactions and 12 genes.
The model file names no subsystems; reactions are grouped by the subsystem or pathway that their identifiers have in BiGG, VMH, KEGG or MetaCyc, so a group may be only a fragment of its pathway.

- CO2 + Coenzyme A + H+ + Ferredoxin (reduced form 4:2) + Methylcorrinoid iron sulfur protein => Acetyl-CoA + H2O + Ferredoxin (oxidized form 4:2) + Corrinoid Iron sulfur protein in the cytosol. CODH/Acetyl-CoA synthase (Wood-Ljundahl), encoded by acsB [WP_038352888_1] and B2M23_RS08385 [WP_038352889_1] and cooS [WP_038352890_1] and acsC [WP_038352891_1] and acsD [WP_038352892_1] and acsV [WP_038352893_1] and B2M23_RS08350 [WP_038352894_1] and B2M23_RS08360 [WP_052237322_1].
- 5-Methyltetrahydrofolate + Corrinoid Iron sulfur protein <=> 5,6,7,8-Tetrahydrofolate + Methylcorrinoid iron sulfur protein in the cytosol. Methyltetrahydrofolate:corrinoid/iron-sulfur protein methyltransferase (MeTr), encoded by acsE [WP_013381869_1].
- H+ + 5,10-Methylenetetrahydrofolate + 2 Nicotinamide adenine dinucleotide - reduced + Ferredoxin (oxidized form 4:2) <=> 5-Methyltetrahydrofolate + 2 Nicotinamide adenine dinucleotide + Ferredoxin (reduced form 4:2) in the cytosol. 5,10-methylenetetrahydrofolate reductase (Ferredoxin) Electron bifurcating, encoded by B2M23_RS04840 [WP_038351866_1] and WP_081571099.1.
- CO2 + H+ + Ferredoxin (reduced form 4:2) => Formate + Ferredoxin (oxidized form 4:2) in the cytosol. Formate Dehydrogenase(Ferredoxin dependent), encoded by fdhF [WP_038354071_1].